Mannose Metabolism in Salmonella enterica subsp. enterica serovar Typhimurium str. LT2
Subsystem of Salmonella_typhimurium_LT2_SEED_model (yw595/SEED), a genome-scale metabolic model of Salmonella enterica subsp. enterica serovar Typhimurium str. LT2. It holds 3 reactions and 5 genes.

reaction | equation | compartment | EC | gene rule | PMID
D-Mannose-6-phosphate ketol-isomerase | D-mannose-6-phosphate <=> D-fructose-6-phosphate | cytosol | 5.3.1.8 | (peg.1419) or (peg.3925) | -
D-Mannose 6-phosphate 1,6-phosphomutase | D-mannose-6-phosphate <=> D-Mannose1-phosphate | cytosol | 5.4.2.8 | peg.2008 | -
GDP:D-mannose-1-phosphate guanylyltransferase | GDP + D-Mannose1-phosphate <=> Phosphate + H+ + GDP-mannose | cytosol | 2.7.7.22 | (peg.2009) or (peg.2030) | -